AGORA2 Vibrio cholerae O1 biovar El Tor str N16961: Vitamin B2 metabolism
Organism: Vibrio cholerae O1 biovar El Tor str N16961
11 reactions and 13 genes.

- D-ribulose 5-phosphate(2-) → 3,4-dihydroxy-2-butanone 4-phosphate + Formate + proton in the cytosol. 3,4-Dihydroxy-2-butanone-4-phosphate synthase (EC 4.1.99.12), encoded by (VC1263 or VC2269) and (VCA1060 or VC2269).
- 4-(1-D-Ribitylamino)-5-aminouracil + 3,4-dihydroxy-2-butanone 4-phosphate → 6,7-Dimethyl-8-(1-D-ribityl)lumazine + 2 Water + hydrogenphosphate in the cytosol. riboflavin synthase (EC 2.5.1.9), encoded by VC2268.
- 2 6,7-Dimethyl-8-(1-D-ribityl)lumazine → 4-(1-D-Ribitylamino)-5-aminouracil + Riboflavin in the cytosol. riboflavin synthase (EC 2.5.1.9), encoded by VC2270.
- ATP + Riboflavin → ADP + FMN + proton in the cytosol. Riboflavin Kinase (EC 2.7.1.26), encoded by VC0681 and VC0681.
- ATP + FMN + proton → Flavin adenine dinucleotide oxidized + Diphosphate in the cytosol. FMN Adenylyltransferase (EC 2.7.7.2), encoded by VC0681 and VC0681.
- 4 Fe2+ + 4 proton + O2 → 4 Fe3+ + 2 Water in the cytosol. Ferroxidase (EC 1.16.3.1), encoded by VC0139.
- GTP + 3 Water → 2,5-Diamino-6-hydroxy-4-(5-phosphoribosylamino)-pyrimidine + Formate + 2 proton + Diphosphate in the cytosol. GTP cyclohydrolase II (EC 3.5.4.25), encoded by VC1263 or VC2269.
- 2,5-Diamino-6-hydroxy-4-(5-phosphoribosylamino)-pyrimidine + Water + proton → 5-Amino-6-(5-phosphoribosylamino)uracil + Ammonium in the cytosol. diaminohydroxyphosphoribosylaminopyrimidine deaminase (EC 3.5.4.26), encoded by VC2271 and VC2271.
- 5-Amino-6-(5-phosphoribosylamino)uracil + proton + Nicotinamide adenine dinucleotide phosphate - reduced → 5-Amino-6-(5-phosphoribitylamino)uracil + Nicotinamide adenine dinucleotide phosphate in the cytosol. 5-amino-6-(5-phosphoribosylamino)uracil reductase (EC 1.1.1.193), encoded by VC2271.
- ATP + GTP → AMP + Guanosine 3-diphosphate 5-triphosphate + proton in the cytosol. GTP diphosphokinase (EC 2.7.6.5), encoded by VC2451 or VC2710.
- Water + NMN → hydrogenphosphate + N-Ribosylnicotinamide in the cytosol. 5-Nucleotidase (dTMP) (EC 3.1.3.35, 3.1.3.5, 3.1.3.89), encoded by VC2174 or VC2416 or VCA0545.